One subsystem of KBase model GCF_000025905.1, a genome-scale metabolic model of Coraliomargarita akajimensis DSM 45221: 15 reactions and 11 genes.
The model file names no subsystems; reactions are grouped by the subsystem or pathway that their identifiers have in BiGG, VMH, KEGG or MetaCyc, so a group may be only a fragment of its pathway.

reaction | equation | compartment | EC | gene rule | PMID
L-Tyrosine:2-oxoglutarate aminotransferase | 2-Oxoglutarate + L-Tyrosine <-> L-Glutamate + p-hydroxyphenylpyruvate | cytosol | 2.6.1.1, 2.6.1.5, 2.6.1.57 | (CAKA_RS09425 and CAKA_RS12540 and CAKA_RS03275) or (CAKA_RS11715 and CAKA_RS12080) | -
Chorismate hydroxymutase | Chorismate <-> Isochorismate | cytosol | 5.4.4.2, 5.4.99.6 | CAKA_RS03330 | -
2-succinyl-5-enolpyruvyl-6-hydroxy-3-cyclohexene-1-carboxylate synthase | 2-Oxoglutarate + H+ + Isochorismate -> CO2 + 2-Succinyl-5-enolpyruvyl-6-hydroxy-3-cyclohexene-1-carboxylate | cytosol | 2.2.1.9 | CAKA_RS04165 | -
2-succinyl-6-hydroxy-2,4-cyclohexadiene-1-carboxylate synthase | 2-Succinyl-5-enolpyruvyl-6-hydroxy-3-cyclohexene-1-carboxylate -> Pyruvate + SHCHC | cytosol | 4.2.99.20 | CAKA_RS15900 | -
(1R,6R)-6-hydroxy-2-succinylcyclohexa-2,4-diene-1-carboxylate hydrolyase (2-succinylbenzoate-forming) | SHCHC -> H2O + Succinylbenzoate | cytosol | 4.2.1.113 | CAKA_RS09310 | -
O-Succinylbenzoate:CoA ligase (AMP-forming) | ATP + CoA + Succinylbenzoate -> PPi + AMP + H+ + Succinylbenzoyl-CoA | cytosol | 6.2.1.26 | CAKA_RS09305 | -
O-Succinylbenzoyl-CoA 1,4-dihydroxy-2-naphthoate-lyase | Succinylbenzoyl-CoA -> CoA + 1-4-Dihydroxy-2-naphthoate | cytosol | 4.1.3.36 | CAKA_RS04160 | -
4-(2-carboxyphenyl)-4-oxobutanoyl-CoA dehydratase (cyclizing) | H+ + Succinylbenzoyl-CoA -> H2O + 1,4-Dihydroxy-2-naphthoyl-CoA | cytosol | 4.1.3.36 | CAKA_RS04160 | -
S-adenosyl-L-methionine:3-(all-trans-octaprenyl)benzene-1,2-diol 2-O-methyltransferase | S-Adenosyl-L-methionine + 2-Octaprenyl-6-hydroxyphenol -> S-Adenosyl-homocysteine + H+ + 2-Octaprenyl-6-methoxyphenol | cytosol | 2.1.1.222 | - | -
chorismate pyruvate-lyase (4-hydroxybenzoate-forming) | Chorismate -> Pyruvate + 4-Hydroxybenzoate | cytosol | 4.1.3.40 | - | -
all-trans-octaprenyl-diphosphate:4-hydroxybenzoate 3-octaprenyltransferase | 4-Hydroxybenzoate + Farnesylfarnesylgeraniol -> PPi + H+ + 3-Octaprenyl-4-hydroxybenzoate | cytosol | 2.5.1.-, 2.5.1.39 | - | -
3-octaprenyl-4-hydroxybenzoate carboxy-lyase | H+ + 3-Octaprenyl-4-hydroxybenzoate -> CO2 + 2-Octaprenylphenol | cytosol | 4.1.1.- | - | -
rxn03397_c0 | S-Adenosyl-L-methionine + 2-Octaprenyl-6-methoxy-1,4-benzoquinone -> S-Adenosyl-homocysteine + H+ + 2-Octaprenyl-3-methyl-6-methoxy-1,4-benzoquinone | cytosol | 2.1.1.201 | - | -
2-Octaprenyl-3-methyl-6-methoxy-1,4-benzoquinone ,NADPH2:oxygen oxidoreductase | NADPH + O2 + H+ + 2-Octaprenyl-3-methyl-6-methoxy-1,4-benzoquinone -> H2O + NADP + 2-Octaprenyl-3-methyl-5-hydroxy-6-methoxy-1,4-benzoquinone | cytosol | 1.14.13.- | - | -
3-demethylubiquinone-9 3-o-methyltransferase | S-Adenosyl-L-methionine + 2-Octaprenyl-3-methyl-5-hydroxy-6-methoxy-1,4-benzoquinone -> S-Adenosyl-homocysteine + H+ + Ubiquinone-8 | cytosol | 2.1.1.64 | - | -

Genes: CAKA_RS04160, CAKA_RS15900, CAKA_RS09425, CAKA_RS12540, CAKA_RS03275, CAKA_RS11715, CAKA_RS12080, CAKA_RS04165, CAKA_RS09305, CAKA_RS03330, CAKA_RS09310

Subsystem: Ubiquinone and other terpenoid-quinone biosynthesis